Cardiolipin Biosynthesis CL(15:0/16:0/16:0/20:4(5Z,8Z,11Z,14Z)) (SMP0097778, PW098801)

Organism: Drosophila melanogaster
Category: Metabolite Pathway / Metabolic

Description:
Cardiolipin (CL) is an important component of the inner mitochondrial membrane where it constitutes about 20% of the total lipid composition. It is essential for the optimal function of numerous enzymes that are involved in mitochondrial energy metabolism (Wikipedia). Cardiolipin biosynthesis occurs mainly in the mitochondria, but there also exists an alternative synthesis route for CDP-diacylglycerol that takes place in the endoplasmic reticulum. This second route may supplement this pathway. All membrane-localized enzymes are coloured dark green in the image. First, dihydroxyacetone phosphate (or glycerone phosphate) from glycolysis is used by the cytosolic enzyme glycerol-3-phosphate dehydrogenase [NAD(+)] to synthesize sn-glycerol 3-phosphate. Second, the mitochondrial outer membrane enzyme glycerol-3-phosphate acyltransferase esterifies an acyl-group to the sn-1 position of sn-glycerol 3-phosphate to form 1-acyl-sn-glycerol 3-phosphate (lysophosphatidic acid or LPA). Third, the enzyme 1-acyl-sn-glycerol-3-phosphate acyltransferase converts LPA into phosphatidic acid (PA or 1,2-diacyl-sn-glycerol 3-phosphate) by esterifying an acyl-group to the sn-2 position of the glycerol backbone. PA is then transferred to the inner mitochondrial membrane to continue cardiolipin synthesis. Fourth, magnesium-dependent phosphatidate cytidylyltransferase catalyzes the conversion of PA into CDP-diacylglycerol. Fifth, CDP-diacylglycerol--glycerol-3-phosphate 3-phosphatidyltransferase synthesizes phosphatidylglycerophosphate (PGP). Sixth, phosphatidylglycerophosphatase and protein-tyrosine phosphatase dephosphorylates PGP to form phosphatidylglycerol (PG). Last, cardiolipin synthase catalyzes the synthesis of cardiolipin by transferring a phosphatidyl group from a second CDP-diacylglycerol to PG. It requires a divalent metal cation cofactor.

Reactions:
1. NADH + Dihydroxyacetone phosphate + Hydrogen Ion => NAD + Glycerol 3-phosphate; catalysed by Glycerol-3-phosphate dehydrogenase [NAD(+)], cytoplasmic (Gpdh)
2. Pentadecanoyl-CoA + Glycerol 3-phosphate => Coenzyme A + LPA(15:0/0:0); catalysed by BcDNA.GH07066 (mino)
3. Palmityl-CoA + LPA(15:0/0:0) => Coenzyme A + PA(15:0/16:0); catalysed by 1-acyl-sn-glycerol-3-phosphate acyltransferase (Agpat1)
4. Transport: PA(15:0/16:0) [Mitochondrial Outer Membrane] => PA(15:0/16:0) [Mitochondrial Inner Membrane]
5. Cytidine triphosphate + PA(15:0/16:0) => CDP-DG(15:0/16:0) + Pyrophosphate; catalysed by Phosphatidate cytidylyltransferase (CdsA-RA); EC 2.7.7.41
6. CDP-DG(15:0/16:0) + Glycerol 3-phosphate => Cytidine monophosphate + PGP(15:0/16:0); catalysed by CDP-diacylglycerol--glycerol-3-phosphate 3-phosphatidyltransferase (PL D); EC 2.7.8.5
7. PGP(15:0/16:0) + Water => PG(15:0/16:0) + Phosphate; catalysed by Phosphatidylglycerophosphatase and protein-tyrosine phosphatase 1 (PTPMT1)
8. CDP-DG(16:0/20:4(5Z,8Z,11Z,14Z)) + PG(15:0/16:0) => CL(15:0/16:0/16:0/20:4(5Z,8Z,11Z,14Z)) + Cytidine monophosphate; catalysed by Probable cardiolipin synthase (CMP-forming) (CLS)

Linked pathways:
Glycolysis via Dihydroxyacetone phosphate

Proteins:
Phosphatidate cytidylyltransferase (CdsA-RA, B6IDT4); BcDNA.GH07066 (mino, Q9Y137); 1-acyl-sn-glycerol-3-phosphate acyltransferase (Agpat1, Q9VYJ4); Glycerol-3-phosphate dehydrogenase [NAD(+)], cytoplasmic (Gpdh, Q9VML0); CDP-diacylglycerol--glycerol-3-phosphate 3-phosphatidyltransferase (PL D, Q9VE36); Phosphatidylglycerophosphatase and protein-tyrosine phosphatase 1 (PTPMT1, Q9VCI6); Probable cardiolipin synthase (CMP-forming) (CLS, Q9VBN4)

Metabolites:
CDP-DG(15:0/16:0); CDP-DG(16:0/20:4(5Z,8Z,11Z,14Z)); CL(15:0/16:0/16:0/20:4(5Z,8Z,11Z,14Z)); Coenzyme A; Cytidine monophosphate; Cytidine triphosphate; Dihydroxyacetone phosphate; Glycerol 3-phosphate; Hydrogen Ion; LPA(15:0/0:0); NAD; NADH; PA(15:0/16:0); PG(15:0/16:0); PGP(15:0/16:0); Palmityl-CoA; Pentadecanoyl-CoA; Phosphate; Pyrophosphate; Water

References:
PMID 21676256, PMID 22409430, PMID 21985965, PMID 10731132, PMID 12537568, PMID 12537572